Ubiquinone and other terpenoid-quinone biosynthesis in Bacteroides stercoris ATCC 43183
Subsystem of AGORA 1.03 Bacteroides stercoris ATCC 43183, a genome-scale metabolic model of Bacteroides stercoris ATCC 43183. It holds 8 reactions and 7 genes.

- 2-Demethylmenaquinone 8 + S-Adenosyl-L-methionine ⇌ S-Adenosyl-L-homocysteine + H+ + Menaquinone 8 in the cytosol. S-adenosylmethione:2-demthylmenaquinone methyltransferase (menaquinone 8), encoded by 449673.7.peg.3185 or 449673.7.peg.624.
- S-Adenosyl-L-methionine + Demethylphylloquinone ⇌ S-Adenosyl-L-homocysteine + H+ + phylloquinone in the cytosol. 2-heptaprenyl-1,4-naphthoquinone methyltransferase (EC 2.1.1.163), encoded by 449673.7.peg.3185 or 449673.7.peg.3185 or 449673.7.peg.624 or 449673.7.peg.624.
- chorismate ⇌ Isochorismate in the cytosol. isochorismate synthase (EC 5.4.4.2), encoded by 449673.7.peg.761 or 449673.7.peg.761.
- 2-Oxoglutarate + H+ + Isochorismate → 2-Succinyl-5-enolpyruvyl-6-hydroxy-3-cyclohexene-1-carboxylate + CO2 in the cytosol. 2-succinyl-5-enolpyruvyl-6-hydroxy-3-cyclohexene-1-carboxylic-acid synthase, encoded by 449673.7.peg.759.
- O-Succinylbenzoyl-CoA → CoA + 1,4-Dihydroxy-2-naphthoate in the cytosol. naphthoate synthase (EC 4.1.3.36), encoded by 449673.7.peg.758.
- 1,4-Dihydroxy-2-naphthoate + Phytyl diphosphate ⇌ CO2 + Demethylphylloquinone + H+ + Diphosphate in the cytosol. 1,4-dihydroxy-2-naphthoate octaprenyltransferase (EC 2.5.1.74), encoded by 449673.7.peg.2733.
- 1,4-Dihydroxy-2-naphthoate + H+ + all-trans-Octaprenyl diphosphate → 2-Demethylmenaquinol 8 + CO2 + Diphosphate in the cytosol. 1,4-dihydroxy-2-naphthoate octaprenyltransferase (EC 2.5.1.74), encoded by 449673.7.peg.2733.
- 2-Succinyl-6-hydroxy-2,4-cyclohexadiene-1-carboxylate → H2O + o-Succinylbenzoate in the cytosol. O-succinylbenzoate-CoA synthase (EC 4.2.1.113), encoded by 449673.7.peg.757.

Genes: 449673.7.peg.3185, 449673.7.peg.624, 449673.7.peg.2733, 449673.7.peg.761, 449673.7.peg.758, 449673.7.peg.759, 449673.7.peg.757